Lactobacillus_reuteri_CF48_3A_ (opencobra/cobratoolbox): Lysine metabolism
Organism: Limosilactobacillus reuteri CF48-3A
8 reactions and 8 genes.

- 2-Oxoglutarate + N6-Acetyl-LL-2,6-diaminoheptanedioate ⇌ L-glutamate(1-) + N Acetyl L 2 amino 6 oxopimelate in the cytosol. Acetyl-L,L-diaminopimelate aminotransferase, encoded by 525341.3.peg.1395 or 525341.3.peg.1838 or 525341.3.peg.919.
- 6-amino-2-oxohexanoic acid ⇌ H2O + 1-piperideine-2-carboxylate in the cytosol. 6-Amino-2-oxohexanoate cyclation, no gene assigned.
- H2O + N6-Acetyl-LL-2,6-diaminoheptanedioate → acetate + LL-2,6-Diaminoheptanedioate in the cytosol. N-acetyl-L,L-diaminopimelate deacetylase irreversible, encoded by 525341.3.peg.1398.
- LL-2,6-Diaminoheptanedioate ⇌ meso-2,6-Diaminoheptanedioate in the cytosol. diaminopimelate epimerase (EC 5.1.1.7), encoded by 525341.3.peg.1402.
- H+ + meso-2,6-Diaminoheptanedioate → CO2 + L-lysinium(1+) in the cytosol. diaminopimelate decarboxylase (EC 4.1.1.20), encoded by 525341.3.peg.1400.
- pyruvate + L-Aspartate 4-semialdehyde → 2 H2O + H+ + 2,3-Dihydrodipicolinate in the cytosol. dihydrodipicolinate synthase, encoded by 525341.3.peg.1397.
- H+ + NADPH + 2,3-Dihydrodipicolinate → NADP+ + 2,3,4,5-Tetrahydrodipicolinate in the cytosol. dihydrodipicolinate reductase (NADPH) (EC 1.3.1.26), encoded by 525341.3.peg.1396.
- L-2-Amino-6-oxopimelate → H2O + H+ + 2,3,4,5-Tetrahydrodipicolinate in the cytosol. L-2-Amino-6-oxopimelate conversion to 2,3,4,5-Tetrahydrodipicolinate (spontaneous), no gene assigned.